Folate biosynthesis in Paucilactobacillus hokkaidonensis JCM 18461
Subsystem of Lactobacillus hokkaidonensis LOOC260 (Tjmoutinho/Lactobacillus), a genome-scale metabolic model of Paucilactobacillus hokkaidonensis JCM 18461. It holds 10 reactions and 7 genes.
The model file names no subsystems; reactions are grouped by the subsystem or pathway that their identifiers have in BiGG, VMH, KEGG or MetaCyc, so a group may be only a fragment of its pathway.

1. 2-amino-4-hydroxy-6-(D-erythro-1,2,3-trihydroxypropyl)-7,8-dihydropteridine glycolaldehyde-lyase, EC 4.1.2.25
   Dihydroneopterin ⇌ Glycolaldehyde + 6-hydroxymethyl dihydropterin  (cytosol)
   Genes: 1193095_._6_._peg_._1243

2. ATP:2-amino-4-hydroxy-6-hydroxymethyl-7,8-dihydropteridine 6'-pyrophosphotransferase, EC 2.7.6.3
   ATP + 6-hydroxymethyl dihydropterin ⇌ AMP + H+ + 2-Amino-4-hydroxy-6-hydroxymethyl-7-8-dihydropteridinediphosphate  (cytosol)
   Genes: 1193095_._6_._peg_._1242

3. 2-amino-4-hydroxy-6-hydroxymethyl-7,8-dihydropteridine-diphosphate:4-aminobenzoate 2-amino-4-hydroxydihydropteridine-6-methenyltransferase, EC 2.5.1.15
   ABEE + 2-Amino-4-hydroxy-6-hydroxymethyl-7-8-dihydropteridinediphosphate → PPi + H+ + Dihydropteroate  (cytosol)
   Genes: 1193095_._6_._peg_._1238 or 1193095_._6_._peg_._1933

4. 2-amino-4-hydroxy-6-hydroxymethyl-7,8-dihydropteridine:4-aminobenzoate 2-amino-4-hydroxydihydropteridine-6-methenyltransferase, EC 2.5.1.15
   ABEE + 6-hydroxymethyl dihydropterin ⇌ H2O + Dihydropteroate  (cytosol)
   Genes: 1193095_._6_._peg_._1238 or 1193095_._6_._peg_._1933

5. 7,8-dihydropteroate:L-glutamate ligase (ADP-forming), EC 6.3.2.12, 6.3.2.17
   ATP + L-Glutamate + Dihydropteroate → ADP + Phosphate + H+ + Dihydrofolate  (cytosol)
   Genes: (1193095_._6_._peg_._1240 or 1193095_._6_._peg_._1481) and (1193095_._6_._peg_._1240 or 1193095_._6_._peg_._1481)

6. GTP 8,9-hydrolase, EC 3.5.4.16
   H2O + GTP → Formamidopyrimidine nucleoside triphosphate  (cytosol)
   Genes: 1193095_._6_._peg_._1241

7. formamidopyrimidine nucleoside triphosphate amidohydrolase, EC 3.5.4.16
   H2O + Formamidopyrimidine nucleoside triphosphate ⇌ Formate + H+ + 2,5-Diaminopyrimidine nucleoside triphosphate  (cytosol)
   Genes: 1193095_._6_._peg_._1241

8. 2,5-Diaminopyrimidine nucleoside triphosphate mutase, EC 3.5.4.16
   2,5-Diaminopyrimidine nucleoside triphosphate ⇌ 2,5-Diamino-6-(5'-triphosphoryl-3',4'-trihydroxy-2'-oxopentyl)- amino-4-oxopyrimidine  (cytosol)
   Genes: 1193095_._6_._peg_._1241

9. 2-Amino-4-hydroxy-6-(erythro-1,2,3-trihydroxypropyl) dihydropteridine triphosphate hydrolase, EC 3.5.4.16
   2,5-Diamino-6-(5'-triphosphoryl-3',4'-trihydroxy-2'-oxopentyl)- amino-4-oxopyrimidine → H2O + 7,8-Dihydroneopterin 3'-triphosphate  (cytosol)
   Genes: 1193095_._6_._peg_._1241

10. Tetrahydrofolate:L-glutamate gamma-ligase (ADP-forming), EC 6.3.2.17
   ATP + L-Glutamate + Tetrahydrofolate → ADP + Phosphate + H+ + THF-L-glutamate  (cytosol)
   Genes: (1193095_._6_._peg_._1240 or 1193095_._6_._peg_._1481) and (1193095_._6_._peg_._1240 or 1193095_._6_._peg_._1481)